A KEGG organism pathway
Organism: Cellulomonas sp. NTE-D12 (Prokaryotes > Bacteria > Actinomycetota > Cellulomonas)
Genes are placed on KEGG's reference pathway by orthology. The organism may not use every step.
Only part of this genome's gene assignments is listed here.

[Reaction sequence 1]
1) Pyruvate => (S)-2-Acetolactate. (S)-2-Acetolactate + CO2 <=> 2 Pyruvate (R00226, EC 2.2.1.6). Catalysed by acetolactate synthase I/III small subunit: ilvH (CELD12_10690).
2) (S)-2-Acetolactate <=> 3-Hydroxy-3-methyl-2-oxobutanoic acid (R05071, EC 1.1.1.86). Catalysed by ketol-acid reductoisomerase: ilvC (CELD12_10700).
3) 3-Hydroxy-3-methyl-2-oxobutanoic acid => (R)-2,3-Dihydroxy-3-methylbutanoate. (R)-2,3-Dihydroxy-3-methylbutanoate + NADP+ <=> 3-Hydroxy-3-methyl-2-oxobutanoic acid + NADPH + H+ (R04440, EC 1.1.1.86). Catalysed by ketol-acid reductoisomerase: ilvC.
- Alternative to steps 2-3: (S)-2-Acetolactate => (R)-2,3-Dihydroxy-3-methylbutanoate. (R)-2,3-Dihydroxy-3-methylbutanoate + NADP+ <=> (S)-2-Acetolactate + NADPH + H+ (R04439, EC 1.1.1.86). Catalysed by ketol-acid reductoisomerase: ilvC.
4) (R)-2,3-Dihydroxy-3-methylbutanoate => 3-Methyl-2-oxobutanoic acid. (R)-2,3-Dihydroxy-3-methylbutanoate <=> 3-Methyl-2-oxobutanoic acid + H2O (R04441, EC 4.2.1.9). Catalysed by dihydroxy-acid dehydratase: ilvD_1 (CELD12_10650), ilvD_2 (CELD12_10660).
5) 3-Methyl-2-oxobutanoic acid <=> L-Valine. L-Valine + 2-Oxoglutarate <=> 3-Methyl-2-oxobutanoic acid + L-Glutamate (R01214, EC 2.6.1.42). Catalysed by branched-chain amino acid aminotransferase: ilvE (CELD12_10730).
6) New starting compound: 2-Oxobutanoate => (S)-2-Aceto-2-hydroxybutanoate. Pyruvate + 2-Oxobutanoate <=> (S)-2-Aceto-2-hydroxybutanoate + CO2 (R08648, EC 2.2.1.6). Catalysed by acetolactate synthase I/III small subunit: ilvH.
7) (S)-2-Aceto-2-hydroxybutanoate <=> (R)-3-Hydroxy-3-methyl-2-oxopentanoate (R05069, EC 1.1.1.86). Catalysed by ketol-acid reductoisomerase: ilvC.
8) (R)-3-Hydroxy-3-methyl-2-oxopentanoate => (R)-2,3-Dihydroxy-3-methylpentanoate. (R)-2,3-Dihydroxy-3-methylpentanoate + NADP+ <=> (R)-3-Hydroxy-3-methyl-2-oxopentanoate + NADPH + H+ (R05068, EC 1.1.1.86). Catalysed by ketol-acid reductoisomerase: ilvC.
9) (R)-2,3-Dihydroxy-3-methylpentanoate => (S)-3-Methyl-2-oxopentanoic acid. (R)-2,3-Dihydroxy-3-methylpentanoate <=> (S)-3-Methyl-2-oxopentanoic acid + H2O (R05070, EC 4.2.1.9). Catalysed by dihydroxy-acid dehydratase: ilvD_1, ilvD_2.
10) (S)-3-Methyl-2-oxopentanoic acid <=> L-Isoleucine. L-Isoleucine + 2-Oxoglutarate <=> (S)-3-Methyl-2-oxopentanoic acid + L-Glutamate (R02199, EC 2.6.1.42). Catalysed by branched-chain amino acid aminotransferase: ilvE.

[Reaction sequence 2 (genes listed for only part of it)]
1) Oxaloacetate + Acetyl-CoA => Citrate. Reaction R00351.
2) Citrate => Isocitrate. Citrate <=> cis-Aconitate + H2O (R01325, EC 4.2.1.3). Catalysed by aconitate hydratase A / 2-methylisocitrate dehydratase: CELD12_19360. Then: Isocitrate <=> cis-Aconitate + H2O (R01900, EC 4.2.1.3). Catalysed by aconitate hydratase A / 2-methylisocitrate dehydratase: CELD12_19360. Alternatively: Citrate <=> Isocitrate (R01324, EC 4.2.1.3). Catalysed by aconitate hydratase A / 2-methylisocitrate dehydratase: CELD12_19360.
3) Isocitrate => 2-Oxoglutarate. Isocitrate + NADP+ <=> Oxalosuccinate + NADPH + H+ (R01899, EC 1.1.1.42). Catalysed by isocitrate dehydrogenase: icd (CELD12_26040). Then: Oxalosuccinate <=> 2-Oxoglutarate + CO2 (R00268, EC 1.1.1.42). Catalysed by isocitrate dehydrogenase: icd. Alternatively: Isocitrate + NADP+ <=> 2-Oxoglutarate + CO2 + NADPH + H+ (R00267, EC 1.1.1.42). Catalysed by isocitrate dehydrogenase: icd.

[Reaction sequence 3 (genes listed for only part of it)]
1) L-Glutamate => N-Acetyl-L-glutamate. Reaction R00259.
2) N-Acetyl-L-glutamate => N-Acetyl-L-glutamate 5-phosphate. ATP + N-Acetyl-L-glutamate <=> ADP + N-Acetyl-L-glutamate 5-phosphate (R02649, EC 2.7.2.8). Catalysed by acetylglutamate kinase: argB (CELD12_20040).
3) N-Acetyl-L-glutamate 5-phosphate => N-Acetyl-L-glutamate 5-semialdehyde. N-Acetyl-L-glutamate 5-semialdehyde + Orthophosphate + NADP+ <=> N-Acetyl-L-glutamate 5-phosphate + NADPH + H+ (R03443, EC 1.2.1.38). Catalysed by N-acetyl-gamma-glutamyl-phosphate reductase: argC (CELD12_20060).
4) N-Acetyl-L-glutamate 5-semialdehyde => N-Acetylornithine. N-Acetylornithine + 2-Oxoglutarate <=> N-Acetyl-L-glutamate 5-semialdehyde + L-Glutamate (R02283, EC 2.6.1.11). Catalysed by acetylornithine/N-succinyldiaminopimelate aminotransferase: argD (CELD12_20030).
5) N-Acetylornithine => L-Ornithine. Reaction R00669 or R02282.

[Reaction sequence 4 (genes listed for only part of it)]
1) 3-Methyl-2-oxobutanoic acid + Acetyl-CoA => alpha-Isopropylmalate. Reaction R01213.
2) alpha-Isopropylmalate => (2R,3S)-3-Isopropylmalate. alpha-Isopropylmalate <=> 2-Isopropylmaleate + H2O (R03968, EC 4.2.1.33). Catalysed by 3-isopropylmalate/(R)-2-methylmalate dehydratase large subunit: leuC (CELD12_22740); 3-isopropylmalate/(R)-2-methylmalate dehydratase small subunit: leuD (CELD12_22730). Then: (2R,3S)-3-Isopropylmalate <=> 2-Isopropylmaleate + H2O (R04001, EC 4.2.1.33). Catalysed by 3-isopropylmalate/(R)-2-methylmalate dehydratase large subunit: leuC; 3-isopropylmalate/(R)-2-methylmalate dehydratase small subunit: leuD.
3) (2R,3S)-3-Isopropylmalate => 4-Methyl-2-oxopentanoate. (2R,3S)-3-Isopropylmalate + NAD+ <=> (2S)-2-Isopropyl-3-oxosuccinate + NADH + H+ (R04426, EC 1.1.1.85). Catalysed by 3-isopropylmalate dehydrogenase: leuB (CELD12_10720). Then: 4-Methyl-2-oxopentanoate + CO2 <=> (2S)-2-Isopropyl-3-oxosuccinate (R01652). Non-enzymatic.

[Reaction sequence 5 (genes listed for only part of it)]
1) Pyruvate + Thiamin diphosphate => 2-(alpha-Hydroxyethyl)thiamine diphosphate. Pyruvate + Thiamin diphosphate <=> 2-(alpha-Hydroxyethyl)thiamine diphosphate + CO2 (R00014, EC 1.2.4.1, 2.2.1.6). Catalysed by pyruvate dehydrogenase E1 component: aceE (CELD12_13960); acetolactate synthase I/III small subunit: ilvH.
2) 2-(alpha-Hydroxyethyl)thiamine diphosphate + Enzyme N6-(lipoyl)lysine <=> [Dihydrolipoyllysine-residue acetyltransferase] S-acetyldihydrolipoyllysine + Thiamin diphosphate (R03270, EC 1.2.4.1). Catalysed by pyruvate dehydrogenase E1 component: aceE.
3) [Dihydrolipoyllysine-residue acetyltransferase] S-acetyldihydrolipoyllysine => Acetyl-CoA + Enzyme N6-(dihydrolipoyl)lysine. Reaction R02569.
- Alternative to steps 1-3: Pyruvate => Acetyl-CoA. Pyruvate + CoA + NAD+ <=> Acetyl-CoA + CO2 + NADH + H+ (R00209, EC 1.2.1.104). Catalysed by pyruvate dehydrogenase E1 component: aceE; dihydrolipoyl dehydrogenase: pdhD (CELD12_14210). Alternatively: 2 Reduced ferredoxin + Acetyl-CoA + CO2 + 2 H+ <=> 2 Oxidized ferredoxin + Pyruvate + CoA (R01196, EC 1.2.7.1). Catalysed by pyruvate-ferredoxin/flavodoxin oxidoreductase: CELD12_02020. Alternatively: Pyruvate + CoA + Oxidized flavodoxin <=> Acetyl-CoA + CO2 + Reduced flavodoxin (R10866, EC 1.2.8.1). Catalysed by pyruvate-ferredoxin/flavodoxin oxidoreductase: CELD12_02020.
4) Enzyme N6-(dihydrolipoyl)lysine => Enzyme N6-(lipoyl)lysine. Enzyme N6-(dihydrolipoyl)lysine + NAD+ <=> Enzyme N6-(lipoyl)lysine + NADH + H+ (R07618, EC 1.8.1.4). Catalysed by dihydrolipoyl dehydrogenase: pdhD.

[Reaction sequence 6 (genes listed for only part of it)]
1) Pyruvate => (R)-2-Methylmalate. Reaction R07399.
2) (R)-2-Methylmalate => 2-Methylmaleate. (R)-2-Methylmalate <=> 2-Methylmaleate + H2O (R03896, EC 4.2.1.35). Catalysed by 3-isopropylmalate/(R)-2-methylmalate dehydratase large subunit: leuC; 3-isopropylmalate/(R)-2-methylmalate dehydratase small subunit: leuD.
3) 2-Methylmaleate => D-erythro-3-Methylmalate. 2-Methylmaleate + H2O <=> D-erythro-3-Methylmalate (R03898, EC 4.2.1.35). Catalysed by 3-isopropylmalate/(R)-2-methylmalate dehydratase large subunit: leuC; 3-isopropylmalate/(R)-2-methylmalate dehydratase small subunit: leuD.
4) D-erythro-3-Methylmalate => 2-Oxobutanoate. 2-Oxobutanoate + CO2 + NADH + H+ <=> D-erythro-3-Methylmalate + NAD+ (R00994, EC 1.1.1.85). Catalysed by 3-isopropylmalate dehydrogenase: leuB.

[Further reactions]
- 4-Phospho-L-aspartate => L-Aspartate 4-semialdehyde. L-Aspartate 4-semialdehyde + Orthophosphate + NADP+ <=> 4-Phospho-L-aspartate + NADPH + H+ (R02291, EC 1.2.1.11). Catalysed by aspartate-semialdehyde dehydrogenase: asd (CELD12_03470).
- Links 2-Oxoglutarate + L-Phenylalanine and L-Glutamate + Phenylpyruvate. L-Phenylalanine + 2-Oxoglutarate <=> Phenylpyruvate + L-Glutamate (R00694, EC 2.6.1.1). Catalysed by aspartate aminotransferase: CELD12_27460.
- Links 2-Oxoglutarate + L-Tyrosine and L-Glutamate + 3-(4-Hydroxyphenyl)pyruvate. L-Tyrosine + 2-Oxoglutarate <=> 3-(4-Hydroxyphenyl)pyruvate + L-Glutamate (R00734, EC 2.6.1.1). Catalysed by aspartate aminotransferase: CELD12_27460.
- 2-Oxoglutarate => Succinyl-CoA. 2-Oxoglutarate + CoA + NAD+ <=> Succinyl-CoA + CO2 + NADH + H+ (R08549, EC 1.2.1.105). Catalysed by dihydrolipoyl dehydrogenase: pdhD; multifunctional 2-oxoglutarate metabolism enzyme: kgd (CELD12_10960).
- 2-Oxoadipate => Glutaryl-CoA. 2-Oxoadipate + CoA + NAD+ <=> Glutaryl-CoA + CO2 + NADH + H+ (R01933, EC 1.2.1.-). Catalysed by dihydrolipoyl dehydrogenase: pdhD.
- 2-Oxoadipate <=> L-2-Aminoadipate. L-2-Aminoadipate + 2-Oxoglutarate <=> 2-Oxoadipate + L-Glutamate (R01939, EC 2.6.1.39). Catalysed by 2-aminoadipate transaminase: avtA (CELD12_00020).
- 3-Methyl-2-oxobutanoic acid => 2-Methylpropanoyl-CoA. 3-Methyl-2-oxobutanoic acid + CoA + NAD+ <=> 2-Methylpropanoyl-CoA + CO2 + NADH + H+ (R01210, EC 1.2.1.25). Catalysed by dihydrolipoyl dehydrogenase: pdhD.
- 2-Oxobutanoate <=> (S)-2-Aminobutanoate. (S)-2-Aminobutanoate + 2-Oxoglutarate <=> 2-Oxobutanoate + L-Glutamate (R10991, EC 2.6.1.42). Catalysed by branched-chain amino acid aminotransferase: ilvE.
- (S)-3-Methyl-2-oxopentanoic acid => (S)-2-Methylbutanoyl-CoA. (S)-3-Methyl-2-oxopentanoic acid + CoA + NAD+ <=> (S)-2-Methylbutanoyl-CoA + CO2 + NADH + H+ (R03171, EC 1.2.1.25). Catalysed by dihydrolipoyl dehydrogenase: pdhD.
- Oxaloacetate <=> L-Aspartate. L-Aspartate + 2-Oxoglutarate <=> Oxaloacetate + L-Glutamate (R00355, EC 2.6.1.1). Catalysed by aspartate aminotransferase: CELD12_27460.
- alpha-Isopropylmalate => (2R,3S)-3-Isopropylmalate. (2R,3S)-3-Isopropylmalate <=> alpha-Isopropylmalate (R10170, EC 4.2.1.33). Catalysed by 3-isopropylmalate/(R)-2-methylmalate dehydratase large subunit: leuC; 3-isopropylmalate/(R)-2-methylmalate dehydratase small subunit: leuD.
- (2R,3S)-3-Isopropylmalate => 4-Methyl-2-oxopentanoate. (2R,3S)-3-Isopropylmalate + NAD+ <=> 4-Methyl-2-oxopentanoate + CO2 + NADH + H+ (R10052, EC 1.1.1.85). Catalysed by 3-isopropylmalate dehydrogenase: leuB.
- 4-Methyl-2-oxopentanoate <=> L-Leucine. L-Leucine + 2-Oxoglutarate <=> 4-Methyl-2-oxopentanoate + L-Glutamate (R01090, EC 2.6.1.42). Catalysed by branched-chain amino acid aminotransferase: ilvE.
- 4-Methyl-2-oxopentanoate => 3-Methylbutanoyl-CoA. 4-Methyl-2-oxopentanoate + CoA + NAD+ <=> 3-Methylbutanoyl-CoA + CO2 + NADH + H+ (R01651, EC 1.2.1.25). Catalysed by dihydrolipoyl dehydrogenase: pdhD.
- L-Alanine <=> Pyruvate. L-Alanine + Glyoxylate <=> Pyruvate + Glycine (R00369, EC 2.6.1.-). Catalysed by 2-aminoadipate transaminase: avtA.
- 2-(2'-Methylthio)ethylmalic acid <=> 3-(2'-Methylthio)ethylmalic acid (R08620, EC 4.2.1.170). Catalysed by 3-isopropylmalate/(R)-2-methylmalate dehydratase large subunit: leuC.
- Links 2-Oxo-5-methylthiopentanoic acid and Homomethionine. 2-Oxo-5-methylthiopentanoic acid + L-Amino acid <=> Homomethionine + 2-Oxo acid (R08622, EC 2.6.1.-). Catalysed by branched-chain amino acid aminotransferase: ilvE.
- 2-(3'-Methylthio)propylmalic acid <=> 3-(3'-Methylthio)propylmalic acid (R08624, EC 4.2.1.170). Catalysed by 3-isopropylmalate/(R)-2-methylmalate dehydratase large subunit: leuC.
- Links 2-Oxo-6-methylthiohexanoic acid and Dihomomethionine. 2-Oxo-6-methylthiohexanoic acid + L-Amino acid <=> Dihomomethionine + 2-Oxo acid (R08626, EC 2.6.1.-). Catalysed by branched-chain amino acid aminotransferase: ilvE.
- 2-(4'-Methylthio)butylmalic acid <=> 3-(4'-Methylthio)butylmalic acid (R08628, EC 4.2.1.170). Catalysed by 3-isopropylmalate/(R)-2-methylmalate dehydratase large subunit: leuC.
- 2-(5'-Methylthio)pentylmalic acid <=> 3-(5'-Methylthio)pentylmalic acid (R08634, EC 4.2.1.170). Catalysed by 3-isopropylmalate/(R)-2-methylmalate dehydratase large subunit: leuC.
- 2-(6'-Methylthio)hexylmalic acid <=> 3-(6'-Methylthio)hexylmalic acid (R08641, EC 4.2.1.170). Catalysed by 3-isopropylmalate/(R)-2-methylmalate dehydratase large subunit: leuC.
- 2-(7'-Methylthio)heptylmalic acid <=> 3-(7'-Methylthio)heptylmalic acid (R08645, EC 4.2.1.170). Catalysed by 3-isopropylmalate/(R)-2-methylmalate dehydratase large subunit: leuC.

This pathway is 2-Oxocarboxylic acid metabolism - Cellulomonas sp. NTE-D12.
KEGG pathway celn01210
Class: Pathway map

[Modules complete in this genome]
- Valine/isoleucine biosynthesis, pyruvate => valine / 2-oxobutanoate => isoleucine (M00019)
- Ornithine biosynthesis, glutamate => ornithine (M00028)
- Citrate cycle, first carbon oxidation, oxaloacetate => 2-oxoglutarate (M00010)
- Citrate cycle, second carbon oxidation, 2-oxoglutarate => oxaloacetate (M00011)
- Leucine biosynthesis, 2-oxoisovalerate => 2-oxoisocaproate (M00432)
- Pyruvate oxidation, pyruvate => acetyl-CoA (M00307)
